Fatty acid elongation in Geobacillus thermodenitrificans NG80-2
Subsystem of KBase model GCF_000015745.1, a genome-scale metabolic model of Geobacillus thermodenitrificans NG80-2. It holds 18 reactions and 15 genes.
The model file names no subsystems; reactions are grouped by the subsystem or pathway that their identifiers have in BiGG, VMH, KEGG or MetaCyc, so a group may be only a fragment of its pathway.

1. (S)-3-Hydroxyhexadecanoyl-CoA:NAD+ oxidoreductase (rxn03239_c0), EC 1.1.1.211, 1.1.1.35
   NAD + (S)-3-Hydroxyhexadecanoyl-CoA ⇌ NADH + H+ + 3-Oxopalmitoyl-CoA  (cytosol)
   Genes: GTNG_RS09990 and GTNG_RS06275 and GTNG_RS15270

2. myristoyl-CoA:acetylCoA C-myristoyltransferase (rxn02804_c0), EC 2.3.1.155, 2.3.1.16
   Acetyl-CoA + Myristoyl-CoA ⇌ CoA + 3-Oxopalmitoyl-CoA  (cytosol)
   Genes: GTNG_RS07915 and GTNG_RS09985 and GTNG_RS06280 and GTNG_RS15265

3. Hexanoyl-CoA:acetyl-CoA C-acyltransferase (rxn03248_c0), EC 2.3.1.16
   Acetyl-CoA + Hexanoyl-CoA ⇌ CoA + 3-Oxooctanoyl-CoA  (cytosol)
   Genes: GTNG_RS07915 and GTNG_RS15265 and GTNG_RS06280 and GTNG_RS09985

4. (S)-Hydroxyoctanoyl-CoA:NAD+ oxidoreductase (rxn03246_c0), EC 1.1.1.211, 1.1.1.35
   NAD + (S)-Hydroxyoctanoyl-CoA ⇌ NADH + H+ + 3-Oxooctanoyl-CoA  (cytosol)
   Genes: GTNG_RS09990 and GTNG_RS06275 and GTNG_RS15270

5. (S)-Hydroxydecanoyl-CoA hydro-lyase (rxn03245_c0), EC 4.2.1.17, 4.2.1.74
   (S)-Hydroxydecanoyl-CoA ⇌ H2O + (2E)-Decenoyl-CoA  (cytosol)
   Genes: GTNG_RS13460 and GTNG_RS10005 and GTNG_RS10000 and GTNG_RS09530 and GTNG_RS09890 and GTNG_RS05270 and GTNG_RS08025 and GTNG_RS09855

6. (S)-3-Hydroxydodecanoyl-CoA hydro-lyase (rxn02911_c0), EC 4.2.1.17, 4.2.1.74
   (S)-3-Hydroxydodecanoyl-CoA ⇌ H2O + (2E)-Dodecenoyl-CoA  (cytosol)
   Genes: GTNG_RS13460 and GTNG_RS10005 and GTNG_RS10000 and GTNG_RS09530 and GTNG_RS09890 and GTNG_RS05270 and GTNG_RS08025 and GTNG_RS09855

7. (S)-3-Hydroxytetradecanoyl-CoA:NAD+ oxidoreductase (rxn06777_c0), EC 1.1.1.211, 1.1.1.35
   NAD + (S)-3-Hydroxytetradecanoyl-CoA ⇌ NADH + H+ + 3-Oxotetradecanoyl-CoA  (cytosol)
   Genes: GTNG_RS09990 and GTNG_RS06275 and GTNG_RS15270

8. Lauroyl-CoA:acetyl-CoA C-acyltransferase (rxn06510_c0), EC 2.3.1.16
   Acetyl-CoA + Lauroyl-CoA ⇌ CoA + 3-Oxotetradecanoyl-CoA  (cytosol)
   Genes: GTNG_RS07915 and GTNG_RS15265 and GTNG_RS06280 and GTNG_RS09985

9. (S)-3-Hydroxyhexadecanoyl-CoA hydro-lyase (rxn03240_c0), EC 4.2.1.17, 4.2.1.74
   (S)-3-Hydroxyhexadecanoyl-CoA ⇌ H2O + (2E)-Hexadecenoyl-CoA  (cytosol)
   Genes: GTNG_RS13460 and GTNG_RS10005 and GTNG_RS10000 and GTNG_RS09530 and GTNG_RS09890 and GTNG_RS05270 and GTNG_RS08025 and GTNG_RS09855

10. (S)-Hydroxydecanoyl-CoA:NAD+ oxidoreductase (rxn03244_c0), EC 1.1.1.211, 1.1.1.35
   NAD + (S)-Hydroxydecanoyl-CoA ⇌ NADH + H+ + 3-Oxodecanoyl-CoA  (cytosol)
   Genes: GTNG_RS09990 and GTNG_RS06275 and GTNG_RS15270

11. Octanoyl-CoA:acetyl-CoA C-acyltransferase (rxn02680_c0), EC 2.3.1.16
   Acetyl-CoA + Octanoyl-CoA ⇌ CoA + 3-Oxodecanoyl-CoA  (cytosol)
   Genes: GTNG_RS07915 and GTNG_RS15265 and GTNG_RS06280 and GTNG_RS09985

12. (S)-Hydroxyoctanoyl-CoA hydro-lyase (rxn03247_c0), EC 4.2.1.17, 4.2.1.74
   (S)-Hydroxyoctanoyl-CoA ⇌ H2O + (2E)-Octenoyl-CoA  (cytosol)
   Genes: GTNG_RS13460 and GTNG_RS10005 and GTNG_RS10000 and GTNG_RS09530 and GTNG_RS09890 and GTNG_RS05270 and GTNG_RS08025 and GTNG_RS09855

13. Decanoyl-CoA:acetyl-CoA C-acyltransferase (rxn03243_c0), EC 2.3.1.16
   Acetyl-CoA + Decanoyl-CoA ⇌ CoA + 3-Oxododecanoyl-CoA  (cytosol)
   Genes: GTNG_RS07915 and GTNG_RS09985 and GTNG_RS06280 and GTNG_RS15265

14. (S)-3-Hydroxydodecanoyl-CoA:NAD+ oxidoreductase (rxn03242_c0), EC 1.1.1.211, 1.1.1.35
   NAD + (S)-3-Hydroxydodecanoyl-CoA ⇌ NADH + H+ + 3-Oxododecanoyl-CoA  (cytosol)
   Genes: GTNG_RS09990 and GTNG_RS06275 and GTNG_RS15270

15. (S)-Hydroxyhexanoyl-CoA:NAD+ oxidoreductase (rxn03249_c0), EC 1.1.1.211, 1.1.1.35
   NAD + (S)-Hydroxyhexanoyl-CoA ⇌ NADH + H+ + 3-Oxohexanoyl-CoA  (cytosol)
   Genes: GTNG_RS09990 and GTNG_RS06275 and GTNG_RS15270

16. butanoyl-CoA:acetyl-CoA C-butanoyltransferase (rxn00874_c0), EC 2.3.1.16, 2.3.1.9
   Acetyl-CoA + Butyryl-CoA ⇌ CoA + 3-Oxohexanoyl-CoA  (cytosol)
   Genes: (GTNG_RS07915 and GTNG_RS15265 and GTNG_RS06280 and GTNG_RS09985) or (GTNG_RS07915 and GTNG_RS15265 and GTNG_RS06280 and GTNG_RS09985)

17. (S)-3-Hydroxytetradecanoyl-CoA hydro-lyase (rxn03241_c0), EC 4.2.1.17, 4.2.1.74
   (S)-3-Hydroxytetradecanoyl-CoA ⇌ H2O + (2E)-Tetradecenoyl-CoA  (cytosol)
   Genes: GTNG_RS13460 and GTNG_RS10005 and GTNG_RS10000 and GTNG_RS09530 and GTNG_RS09890 and GTNG_RS05270 and GTNG_RS08025 and GTNG_RS09855

18. (S)-Hydroxyhexanoyl-CoA hydro-lyase (rxn03250_c0), EC 4.2.1.-, 4.2.1.17, 4.2.1.74
   (S)-Hydroxyhexanoyl-CoA → H2O + (2E)-Hexenoyl-CoA  (cytosol)